1437008.3 (emmamglass/Bacterial_Pathogens_GENRE_Database): Selenocompound metabolism
Organism: Streptococcus pyogenes STAB1102
7 reactions and 18 genes.
The model file names no subsystems; reactions are grouped by the subsystem or pathway that their identifiers have in BiGG, VMH, KEGG or MetaCyc, so a group may be only a fragment of its pathway.
Gene identifiers with a prefix, such as gur:Gura_3828, appear to be sequence matches in KEGG and can belong to other species.

1. ATP:selenate adenylyltransferase, EC 2.7.7.4
   Selenate + ATP <=> PPi + Adenylylselenate  (cytosol)
   Genes: gur:Gura_3828 or bvl:BF3285c1_0489 or fer:FNB15_04195 or rpd:RPD_1153 or cfm:BJL90_12025 or rpe:RPE_1761

2. Hydrogen selenide:NADP+ oxidoreductase, EC 1.8.1.-, 1.8.1.9
   Selenite + 3 NADPH + 4 H+ <=> Selenide + 3 H2O + 3 NADP  (cytosol)
   Genes: taci:TDSAC_0959 or git:C6V83_10585 or sphz:E3D81_00260 or spm:spyM18_1666 or bprc:D521_1445

3. CHLREDRAFT_179884 aminotransferase-like protein [SP:A8JGE3_CHLRE], EC 4.4.1.16
   Selenocysteine + AH2 <=> L-Alanine + Selenide + A  (cytosol)
   Genes: rvi:RVIR1_05940 or cuj:CUL131002_1183c or spj:MGAS2096_Spy0263

4. methaneselenol:NADP+ oxidoreductase, EC 1.8.1.9
   Methylselenic acid + 2 NADPH + 3 H+ <=> Methaneselenol + 2 H2O + 2 NADP  (cytosol)
   Genes: taci:TDSAC_0959 or git:C6V83_10585 or sphz:E3D81_00260 or spm:spyM18_1666 or bprc:D521_1445

5. Selenocystathionine L-homocysteine-lyase (deaminating), EC 4.4.1.8
   Selenocystathionine + H2O <=> Selenohomocysteine + NH3 + Pyruvate  (cytosol)
   Genes: spi:MGAS10750_Spy0152 or fia:NA23_01565

6. 5-methyltetrahydropteroyltri-L-glutamate:L-selenohomocysteine Se-methyltransferase, EC 2.1.1.13, 2.1.1.14
   5-Methyltetrahydropteroyltri-L-glutamate + Selenohomocysteine <=> Tetrahydropteroyltri-L-glutamate + Selenomethionine  (cytosol)
   Genes: daa:AKL17_2636

7. Selenomethionine:tRNAMet ligase (AMP-forming), EC 6.1.1.10
   Selenomethionine + ATP + 2 H+ + tRNA(Met) <=> Selenomethionyl-tRNA(Met) + PPi + AMP  (cytosol)
   Genes: spf:SpyM51515

Genes: gur:Gura_3828, bvl:BF3285c1_0489, fer:FNB15_04195, rpd:RPD_1153, cfm:BJL90_12025, rpe:RPE_1761, taci:TDSAC_0959, git:C6V83_10585, sphz:E3D81_00260, spm:spyM18_1666, bprc:D521_1445, spf:SpyM51515, rvi:RVIR1_05940, cuj:CUL131002_1183c, spj:MGAS2096_Spy0263, spi:MGAS10750_Spy0152, fia:NA23_01565, daa:AKL17_2636